Cardiolipin Biosynthesis CL(12:0/i-16:0/i-24:0/i-24:0) (SMP0268777)

Organism: Mus musculus
Category: Metabolite Pathway / Metabolic

Description:
Cardiolipin (CL) is an important component of the inner mitochondrial membrane where it constitutes about 20% of the total lipid composition. It is essential for the optimal function of numerous enzymes that are involved in mitochondrial energy metabolism (Wikipedia). Cardiolipin biosynthesis occurs mainly in the mitochondria, but there also exists an alternative synthesis route for CDP-diacylglycerol that takes place in the endoplasmic reticulum. This second route may supplement this pathway. All membrane-localized enzymes are coloured dark green in the image. First, dihydroxyacetone phosphate (or glycerone phosphate) from glycolysis is used by the cytosolic enzyme glycerol-3-phosphate dehydrogenase [NAD(+)] to synthesize sn-glycerol 3-phosphate. Second, the mitochondrial outer membrane enzyme glycerol-3-phosphate acyltransferase esterifies an acyl-group to the sn-1 position of sn-glycerol 3-phosphate to form 1-acyl-sn-glycerol 3-phosphate (lysophosphatidic acid or LPA). Third, the enzyme 1-acyl-sn-glycerol-3-phosphate acyltransferase converts LPA into phosphatidic acid (PA or 1,2-diacyl-sn-glycerol 3-phosphate) by esterifying an acyl-group to the sn-2 position of the glycerol backbone. PA is then transferred to the inner mitochondrial membrane to continue cardiolipin synthesis. Fourth, magnesium-dependent phosphatidate cytidylyltransferase catalyzes the conversion of PA into CDP-diacylglycerol. Fifth, CDP-diacylglycerol--glycerol-3-phosphate 3-phosphatidyltransferase synthesizes phosphatidylglycerophosphate (PGP). Sixth, phosphatidylglycerophosphatase and protein-tyrosine phosphatase dephosphorylates PGP to form phosphatidylglycerol (PG). Last, cardiolipin synthase catalyzes the synthesis of cardiolipin by transferring a phosphatidyl group from a second CDP-diacylglycerol to PG. It requires a divalent metal cation cofactor.

References:
PMID 3027100, PMID 3755721, PMID 3015943, PMID 1721057, PMID 16682971, PMID 16141072